Pathway: Lipoic acid metabolism - Limnohabitans sp. TEGF004
KEGG pathway limt00785
Organism: Limnohabitans sp. TEGF004 (Prokaryotes > Bacteria > Betaproteobacteria > Limnohabitans)
Derived from the reference map by orthology, which does not show that the pathway is active here.
Only part of this genome's gene assignments is listed here.
Class: Metabolism > Metabolism of cofactors and vitamins

[Lipoic acid biosynthesis, plants and bacteria, octanoyl-ACP => dihydrolipoyl-E2/H (module M00881, complete in this genome)]
1. Octanoyl-[acp] => [Lipoyl-carrier protein E2]-N6-octanoyl-L-lysine. Octanoyl-[acp] + Lipoyl-carrier protein E2 <=> [Lipoyl-carrier protein E2]-N6-octanoyl-L-lysine + Acyl-carrier protein (R12427, EC 2.3.1.181). Catalysed by lipoyl(octanoyl) transferase: lipB (LTEGF4_01510).
2. [Lipoyl-carrier protein E2]-N6-octanoyl-L-lysine => Enzyme N6-(dihydrolipoyl)lysine. [Lipoyl-carrier protein E2]-N6-octanoyl-L-lysine + [Fe-S] cluster scaffold protein carrying a [4Fe-4S]2+ cluster + 2 S-Adenosyl-L-methionine + 2 Reduced [2Fe-2S] ferredoxin + 8 H+ <=> Enzyme N6-(dihydrolipoyl)lysine + [Fe-S] cluster scaffold protein + 2 Hydrogen sulfide + 4 Fe2+ + 2 L-Methionine + 2 5'-Deoxyadenosine + 2 Oxidized [2Fe-2S] ferredoxin (R12423, EC 2.8.1.8). Catalysed by lipoyl synthase: lipA (LTEGF4_01500).
3. From the substrate of step 1: Octanoyl-[acp] => [Glycine cleavage system H]-N6-octanoyl-L-lysine. Octanoyl-[acp] + Glycine cleavage system H <=> [Glycine cleavage system H]-N6-octanoyl-L-lysine + Acyl-carrier protein (R12428, EC 2.3.1.181). Catalysed by lipoyl(octanoyl) transferase: lipB.
4. [Glycine cleavage system H]-N6-octanoyl-L-lysine => Dihydrolipoylprotein. [Glycine cleavage system H]-N6-octanoyl-L-lysine + [Fe-S] cluster scaffold protein carrying a [4Fe-4S]2+ cluster + 2 S-Adenosyl-L-methionine + 2 Reduced [2Fe-2S] ferredoxin + 8 H+ <=> Dihydrolipoylprotein + [Fe-S] cluster scaffold protein + 2 Hydrogen sulfide + 4 Fe2+ + 2 L-Methionine + 2 5'-Deoxyadenosine + 2 Oxidized [2Fe-2S] ferredoxin (R12424, EC 2.8.1.8). Catalysed by lipoyl synthase: lipA.

[Further reactions]
- Pyruvate + Thiamin diphosphate => 2-(alpha-Hydroxyethyl)thiamine diphosphate. Pyruvate + Thiamin diphosphate <=> 2-(alpha-Hydroxyethyl)thiamine diphosphate + CO2 (R00014, EC 1.2.4.1). Catalysed by pyruvate dehydrogenase E1 component: aceE_1 (LTEGF4_10820), aceE_2 (LTEGF4_16370).
- 2-(alpha-Hydroxyethyl)thiamine diphosphate + Enzyme N6-(lipoyl)lysine <=> [Dihydrolipoyllysine-residue acetyltransferase] S-acetyldihydrolipoyllysine + Thiamin diphosphate (R03270, EC 1.2.4.1). Catalysed by pyruvate dehydrogenase E1 component: aceE_1, aceE_2.
- Enzyme N6-(dihydrolipoyl)lysine <=> Enzyme N6-(lipoyl)lysine. Enzyme N6-(dihydrolipoyl)lysine + NAD+ <=> Enzyme N6-(lipoyl)lysine + NADH + H+ (R07618, EC 1.8.1.4). Catalysed by dihydrolipoyl dehydrogenase: lpdA (LTEGF4_10840), odhL (LTEGF4_11190).
- Dihydrolipoylprotein <=> Lipoylprotein. Dihydrolipoylprotein + NAD+ <=> Lipoylprotein + NADH + H+ (R03815, EC 1.8.1.4). Catalysed by dihydrolipoyl dehydrogenase: lpdA, odhL.
- 2-Oxoglutarate + Thiamin diphosphate => 3-Carboxy-1-hydroxypropyl-ThPP. 2-Oxoglutarate + Thiamin diphosphate <=> 3-Carboxy-1-hydroxypropyl-ThPP + CO2 (R00621, EC 1.2.4.2). Catalysed by 2-oxoglutarate dehydrogenase E1 component: sucA (LTEGF4_11170).
- 3-Carboxy-1-hydroxypropyl-ThPP + Enzyme N6-(lipoyl)lysine <=> [Dihydrolipoyllysine-residue succinyltransferase] S-succinyldihydrolipoyllysine + Thiamin diphosphate (R03316, EC 1.2.4.2). Catalysed by 2-oxoglutarate dehydrogenase E1 component: sucA.
- [Dihydrolipoyllysine-residue succinyltransferase] S-glutaryldihydrolipoyllysine => Enzyme N6-(dihydrolipoyl)lysine + Glutaryl-CoA. Glutaryl-CoA + Enzyme N6-(dihydrolipoyl)lysine <=> CoA + [Dihydrolipoyllysine-residue succinyltransferase] S-glutaryldihydrolipoyllysine (R02571, EC 2.3.1.61). Catalysed by 2-oxoglutarate dehydrogenase E2 component (dihydrolipoamide succinyltransferase): sucB (LTEGF4_11180).
- [Dihydrolipoyllysine-residue succinyltransferase] S-succinyldihydrolipoyllysine => Succinyl-CoA + Enzyme N6-(dihydrolipoyl)lysine. Succinyl-CoA + Enzyme N6-(dihydrolipoyl)lysine <=> CoA + [Dihydrolipoyllysine-residue succinyltransferase] S-succinyldihydrolipoyllysine (R02570, EC 2.3.1.61). Catalysed by 2-oxoglutarate dehydrogenase E2 component (dihydrolipoamide succinyltransferase): sucB.

[Other genes on the map]
- gcvH (LTEGF4_07920): glycine cleavage system H protein [K02437]

[Modules complete in this genome]
- Lipoic acid biosynthesis, plants and bacteria, octanoyl-ACP => dihydrolipoyl-E2/H (M00881)
